# Cardiolipin Biosynthesis CL(a-13:0/i-21:0/a-13:0/a-15:0)[rac] (SMP0529003)

Organism: Mus musculus
Category: Metabolite Pathway / Metabolic

## Reactions among these elements
1. Dihydroxyacetone phosphate + NADH => Glycerol 3-phosphate + NAD; catalysed by Glycerol-3-phosphate dehydrogenase [NAD(+)], cytoplasmic (Gpd1)
2. Anteisotridecanoyl-CoA + Glycerol 3-phosphate => Coenzyme A + LysoPA(a-13:0/0:0); catalysed by Glycerol-3-phosphate acyltransferase
3. LysoPA(a-13:0/0:0) + Isoheneicosanoyl-CoA => PA(a-13:0/i-21:0) + Coenzyme A; catalysed by 1-Acyl-sn-glycerol-3-phosphate acyltransferase epsilon
4. Cytidine triphosphate + PA(a-13:0/i-21:0) => Pyrophosphate + CDP-DG(a-13:0/i-21:0); catalysed by Phosphatidate cytidylyltransferase 2
5. CDP-DG(a-13:0/i-21:0) + Glycerol 3-phosphate => PGP(a-13:0/i-21:0) + Cytidine monophosphate; catalysed by CDP-diacylglycerol--glycerol-3-phosphate 3-phosphatidyltransferase, mitochondrial

## Proteins
Glycerol-3-phosphate dehydrogenase [NAD(+)], cytoplasmic (Gpd1, P13707); Glycerol-3-phosphate dehydrogenase [NAD(+)], cytoplasmic (Gpd1, Q5DTS5); 1-Acyl-sn-glycerol-3-phosphate acyltransferase epsilon (Agpat5, Q9D1E8); 1-acyl-sn-glycerol-3-phosphate acyltransferase epsilon (Agpat5, Q8CGN6); Phosphatidate cytidylyltransferase 2 (Cds2, Q99L43); Phosphatidate cytidylyltransferase 2 (Cds2, Q6NSU1); CDP-diacylglycerol--glycerol-3-phosphate 3-phosphatidyltransferase, mitochondrial (Pgs1, Q8BHF7); CDP-diacylglycerol--glycerol-3-phosphate 3-phosphatidyltransferase, mitochondrial (Pgs1, Q8R4R7); Phosphatidylglycerophosphatase and protein-tyrosine phosphatase 1 (Ptpmt1, Q66GT5); Phosphatidylglycerophosphatase and protein-tyrosine phosphatase 1 (Ptpmt1, Q9D622); Glycerol-3-phosphate acyltransferase; Cardiolipin synthase

## Genes in the diagram
Gpam, Crls1

## Metabolites
Anteisotridecanoyl-CoA; CDP-DG(a-13:0/a-15:0); CDP-DG(a-13:0/i-21:0); Coenzyme A; Cytidine monophosphate; Cytidine triphosphate; Dihydroxyacetone phosphate; Glycerol 3-phosphate; Hydrogen Ion; Isoheneicosanoyl-CoA; LysoPA(a-13:0/0:0); NAD; NADH; PA(a-13:0/i-21:0); PG(16:0/16:0); PGP(a-13:0/i-21:0); Phosphate; Pyrophosphate; Water

## Summary
Cardiolipin (CL) is an important component of the inner mitochondrial membrane where it constitutes about 20% of the total lipid composition. It is essential for the optimal function of numerous enzymes that are involved in mitochondrial energy metabolism (Wikipedia). Cardiolipin biosynthesis occurs mainly in the mitochondria, but there also exists an alternative synthesis route for CDP-diacylglycerol that takes place in the endoplasmic reticulum. This second route may supplement this pathway. All membrane-localized enzymes are coloured dark green in the image. First, dihydroxyacetone phosphate (or glycerone phosphate) from glycolysis is used by the cytosolic enzyme glycerol-3-phosphate dehydrogenase [NAD(+)] to synthesize sn-glycerol 3-phosphate. Second, the mitochondrial outer membrane enzyme glycerol-3-phosphate acyltransferase esterifies an acyl-group to the sn-1 position of sn-glycerol 3-phosphate to form 1-acyl-sn-glycerol 3-phosphate (lysophosphatidic acid or LPA). Third, the enzyme 1-acyl-sn-glycerol-3-phosphate acyltransferase converts LPA into phosphatidic acid (PA or 1,2-diacyl-sn-glycerol 3-phosphate) by esterifying an acyl-group to the sn-2 position of the glycerol backbone. PA is then transferred to the inner mitochondrial membrane to continue cardiolipin synthesis. Fourth, magnesium-dependent phosphatidate cytidylyltransferase catalyzes the conversion of PA into CDP-diacylglycerol. Fifth, CDP-diacylglycerol--glycerol-3-phosphate 3-phosphatidyltransferase synthesizes phosphatidylglycerophosphate (PGP). Sixth, phosphatidylglycerophosphatase and protein-tyrosine phosphatase dephosphorylates PGP to form phosphatidylglycerol (PG). Last, cardiolipin synthase catalyzes the synthesis of cardiolipin by transferring a phosphatidyl group from a second CDP-diacylglycerol to PG. It requires a divalent metal cation cofactor.

## References
PMID 3027100, PMID 3755721, PMID 3015943, PMID 1721057, PMID 16682971, PMID 16141072